A KEGG organism pathway
Organism: Rhodococcus pyridinivorans TG9 (Prokaryotes > Bacteria > Actinomycetota > Rhodococcus)
Projected from a reference pathway through KEGG orthologs, so not all of it need apply to this organism.

Genes
- CEJ39_17540: D-alanine--D-alanine ligase A [K01921; EC 6.3.2.4]
- CEJ39_19230: alanine racemase [K01775; EC 5.1.1.1]
- CEJ39_16420: UDP-N-acetylmuramoyl-tripeptide--D-alanyl-D-alanine ligase [K01929; EC 6.3.2.10]
- CEJ39_16415: phospho-N-acetylmuramoyl-pentapeptide-transferase [K01000; EC 2.7.8.13]
- murG (CEJ39_16400): undecaprenyldiphospho-muramoylpentapeptide beta-N-acetylglucosaminyltransferase [K02563; EC 2.4.1.227]
- CEJ39_21175: hypothetical protein [K02563; EC 2.4.1.227]

The pathway described above: Vancomycin resistance - Rhodococcus pyridinivorans TG9
KEGG pathway rby01502
Class: Human Diseases > Drug resistance: antimicrobial
